Pathway: 2-Oxocarboxylic acid metabolism - Acholeplasma laidlawii
KEGG pathway acl01210
Organism: Acholeplasma laidlawii (Prokaryotes > Bacteria > Mycoplasmatota > Acholeplasma)
Projected from a reference pathway through KEGG orthologs, so not all of it need apply to this organism.
Class: Pathway map

2-Oxocarboxylic acids, also called 2-oxo acids and alpha-keto acids, are the most elementary set of metabolites that includes pyruvate (2-oxopropanoate), 2-oxobutanoate, oxaloacetate (2-oxosuccinate) and 2-oxoglutarate. This diagram illustrates the architecture of chain extension and modification reaction modules for 2-oxocarboxylic acids. The chain extension module RM001 is a tricarboxylic pathway where acetyl-CoA derived carbon is used to extend the chain length by one. The chain modification modules RM002 (including RM032) and RM033, together with a reductive amination step (RC00006 or RC00036), generate basic and branched-chain amino acids, respectively. The modification module RM030 is used in the biosynthesis of glucosinolates, a class of plant secondary metabolites, for conversion to oxime followed by addition of thio-glucose moiety. Furthermore, the chain extension from 2-oxoadipate to 2-oxosuberate is followed by coenzyme B biosynthesis in methonogenic archaea.

Reactions:
  3-Methyl-2-oxobutanoic acid <=> L-Valine. L-Valine + 2-Oxoglutarate <=> 3-Methyl-2-oxobutanoic acid + L-Glutamate (R01214, EC 2.6.1.42). Catalysed by branched-chain amino acid aminotransferase: ilvE (ACL_1151).
  (S)-3-Methyl-2-oxopentanoic acid <=> L-Isoleucine. L-Isoleucine + 2-Oxoglutarate <=> (S)-3-Methyl-2-oxopentanoic acid + L-Glutamate (R02199, EC 2.6.1.42). Catalysed by branched-chain amino acid aminotransferase: ilvE.
  L-Aspartate => 4-Phospho-L-aspartate. ATP + L-Aspartate <=> ADP + 4-Phospho-L-aspartate (R00480, EC 2.7.2.4). Catalysed by aspartate kinase: lysC (ACL_0789).
  4-Phospho-L-aspartate => L-Aspartate 4-semialdehyde. L-Aspartate 4-semialdehyde + Orthophosphate + NADP+ <=> 4-Phospho-L-aspartate + NADPH + H+ (R02291, EC 1.2.1.11). Catalysed by aspartate-semialdehyde dehydrogenase: asd (ACL_0788).
  2-Oxoglutarate => Succinyl-CoA. 2-Oxoglutarate + CoA + NAD+ <=> Succinyl-CoA + CO2 + NADH + H+ (R08549, EC 1.2.1.105). Catalysed by dihydrolipoyl dehydrogenase: pdhD (ACL_1309).
  2-Oxoadipate => Glutaryl-CoA. 2-Oxoadipate + CoA + NAD+ <=> Glutaryl-CoA + CO2 + NADH + H+ (R01933, EC 1.2.1.-). Catalysed by dihydrolipoyl dehydrogenase: pdhD.
  Pyruvate => Acetyl-CoA. Pyruvate + CoA + NAD+ <=> Acetyl-CoA + CO2 + NADH + H+ (R00209, EC 1.2.1.104). Catalysed by pyruvate dehydrogenase E1 component subunit alpha: pdhA (ACL_1312); pyruvate dehydrogenase E1 component subunit beta: pdhB (ACL_1311); dihydrolipoyl dehydrogenase: pdhD; pyruvate dehydrogenase E2 component (dihydrolipoyllysine-residue acetyltransferase): pdhC (ACL_1310).
  3-Methyl-2-oxobutanoic acid => 2-Methylpropanoyl-CoA. 3-Methyl-2-oxobutanoic acid + CoA + NAD+ <=> 2-Methylpropanoyl-CoA + CO2 + NADH + H+ (R01210, EC 1.2.1.25). Catalysed by dihydrolipoyl dehydrogenase: pdhD.
  2-Oxobutanoate <=> (S)-2-Aminobutanoate. (S)-2-Aminobutanoate + 2-Oxoglutarate <=> 2-Oxobutanoate + L-Glutamate (R10991, EC 2.6.1.42). Catalysed by branched-chain amino acid aminotransferase: ilvE.
  (S)-3-Methyl-2-oxopentanoic acid => (S)-2-Methylbutanoyl-CoA. (S)-3-Methyl-2-oxopentanoic acid + CoA + NAD+ <=> (S)-2-Methylbutanoyl-CoA + CO2 + NADH + H+ (R03171, EC 1.2.1.25). Catalysed by dihydrolipoyl dehydrogenase: pdhD.
  4-Methyl-2-oxopentanoate <=> L-Leucine. L-Leucine + 2-Oxoglutarate <=> 4-Methyl-2-oxopentanoate + L-Glutamate (R01090, EC 2.6.1.42). Catalysed by branched-chain amino acid aminotransferase: ilvE.
  4-Methyl-2-oxopentanoate => 3-Methylbutanoyl-CoA. 4-Methyl-2-oxopentanoate + CoA + NAD+ <=> 3-Methylbutanoyl-CoA + CO2 + NADH + H+ (R01651, EC 1.2.1.25). Catalysed by dihydrolipoyl dehydrogenase: pdhD.
  Links 2-Oxo-5-methylthiopentanoic acid and Homomethionine. 2-Oxo-5-methylthiopentanoic acid + L-Amino acid <=> Homomethionine + 2-Oxo acid (R08622, EC 2.6.1.-). Catalysed by branched-chain amino acid aminotransferase: ilvE.
  Links 2-Oxo-6-methylthiohexanoic acid and Dihomomethionine. 2-Oxo-6-methylthiohexanoic acid + L-Amino acid <=> Dihomomethionine + 2-Oxo acid (R08626, EC 2.6.1.-). Catalysed by branched-chain amino acid aminotransferase: ilvE.

Modules complete in this genome:
  Pyruvate oxidation, pyruvate => acetyl-CoA (M00307)
